B_wexlerae (DriesClose/Validation-PaRMMoSaHN): 2,5-xylenol and 3,5-xylenol degradation
Organism: an organism or community that the file does not name
12 reactions and 7 genes.

1. 4-Hydroxybenzaldehyde:NADP+ oxidoreductase, EC 1.2.1.7
   H2O + NADP + p-Hydroxybenzaldehyde ⇌ 2 H+ + NADPH + 4-Hydroxybenzoate  (cytosol)
   Genes: KMAKEL_18435

2. benzaldehyde:NADP+ oxidoreductase, EC 1.2.1.7
   H2O + NADP + Benzaldehyde ⇌ 2 H+ + NADPH + Benzoate  (cytosol)
   Genes: KMAKEL_18435

3. cyclohexanol:NAD+ oxidoreductase, EC 1.1.1.245
   H+ + NADH + Cyclohexanone ⇌ NAD + Hexalin  (cytosol)
   Genes: KMAKEL_20910

4. Phenylethylalcohol:NAD+ oxidoreductase, EC 1.1.1.1
   NAD + 2-phenylethanol ⇌ H+ + NADH + alpha-Tolualdehyde  (cytosol)
   Genes: KMAKEL_11665

5. (R)-2-Methylmalate hydro-lyase, EC 4.2.1.35
   D-Citramalate ⇌ H2O + Citraconate  (cytosol)
   Genes: (KMAKEL_08230 or KMAKEL_08240) and (KMAKEL_08235 or KMAKEL_08245)

6. 4-Hydroxyphenylethanol:NAD+ oxidoreductase, EC 1.1.1.1
   NAD + Tyrosol ⇌ H+ + NADH + 4-Hydroxyphenylacetaldehyde  (cytosol)
   Genes: KMAKEL_11665

7. p-Methylbenzaldehyde:NADP+ oxidoreductase, EC 1.2.1.7
   H2O + NADP + p-Tolualdehyde ⇌ 2 H+ + NADPH + Toluate  (cytosol)
   Genes: KMAKEL_18435

8. Benzaldehyde dehydrogenase, EC 1.2.1.7
   H2O + NAD + p-Tolualdehyde ⇌ 2 H+ + NADH + Toluate  (cytosol)
   Genes: KMAKEL_18435

9. rxn03934, EC 1.2.1.7
   H2O + NADP + o-Tolualdehyde ⇌ 2 H+ + NADPH + o-Toluate  (cytosol)
   Genes: KMAKEL_18435

10. rxn03935, EC 1.2.1.7
   H2O + NADP + m-Tolualdehyde ⇌ 2 H+ + NADPH + m-toluate  (cytosol)
   Genes: KMAKEL_18435

11. Benzaldehyde dehydrogenase, EC 1.2.1.7
   H2O + NAD + m-Tolualdehyde ⇌ 2 H+ + NADH + m-toluate  (cytosol)
   Genes: KMAKEL_18435

12. 3-hydroxybenzaldehyde:NADP+ oxidoreductase, EC 1.2.1.7
   H2O + NADP + 3-Hydroxybenzaldehyde ⇌ 2 H+ + NADPH + 3-Hydroxybenzoate  (cytosol)
   Genes: KMAKEL_18435

Genes: KMAKEL_18435, KMAKEL_20910, KMAKEL_11665, KMAKEL_08230, KMAKEL_08240, KMAKEL_08235, KMAKEL_08245